One carbon pool by folate in Bacillus subtilis subsp. subtilis str. 168
Subsystem of Bacillus_subtilis_subsp._subtilis_str._168_SEED_model (yw595/SEED), a genome-scale metabolic model of Bacillus subtilis subsp. subtilis str. 168. It holds 6 reactions and 4 genes.
The model file names no subsystems; reactions are grouped by the subsystem or pathway that their identifiers have in BiGG, VMH, KEGG or MetaCyc, so a group may be only a fragment of its pathway.

1. 5-methyltetrahydrofolate:NADP+ oxidoreductase (rxn00910), EC 1.5.1.20
   NADP + 5-Methyltetrahydrofolate <-> NADPH + H+ + 5-10-Methylenetetrahydrofolate  (cytosol)
   Genes: peg.1101

2. 5,10-methylenetetrahydrofolate:NADP+ oxidoreductase (rxn00907), EC 1.5.1.5
   NADP + 5-10-Methylenetetrahydrofolate <-> NADPH + 5-10-Methenyltetrahydrofolate  (cytosol)
   Genes: peg.2435

3. 5,10-Methenyltetrahydrofolate 5-hydrolase(decyclizing) (rxn01211), EC 6.3.4.3
   H2O + 5-10-Methenyltetrahydrofolate <-> H+ + 10-Formyltetrahydrofolate  (cytosol)
   Genes: peg.2435

4. 10-Formyltetrahydrofolate:L-methionyl-tRNA N-formyltransferase (rxn06538), EC 2.1.2.9
   10-Formyltetrahydrofolate + L-Methionyl-tRNA <-> H+ + Tetrahydrofolate + N-Formylmethionyl-tRNA  (cytosol)
   Genes: peg.1575

5. 5,6,7,8-Tetrahydrofolate:NADP+ oxidoreductase (rxn00686), EC 1.5.1.3
   NADP + Tetrahydrofolate <-> NADPH + H+ + Dihydrofolate  (cytosol)
   Genes: peg.2187

6. Dihydrofolate:NADP+ oxidoreductase (rxn01602), EC 1.5.1.3
   NADP + Dihydrofolate <-> NADPH + H+ + Folate  (cytosol)
   Genes: peg.2187

Genes: peg.2187, peg.2435, peg.1101, peg.1575